4-coumarate degradation (aerobic) in an organism or community that the file does not name
Subsystem of GCA_000024265.1 (dienerlab/2026_strain_course), a genome-scale metabolic model of an organism or community that the file does not name. It holds 4 reactions and 5 genes.

1. Ferulate:CoA ligase (AMP-forming) (rxn01571_c0), EC 6.2.1.34
   ATP + CoA + Ferulate => PPi + H+ + AMP + Feruloyl-CoA  (cytosol)
   Genes: CP001726_1_1815 or CP001726_1_1828 or CP001726_1_1850 or CP001726_1_2874
   KEGG R02194; MetaNetX MNXR99582

2. trans-Cinnamate:CoA ligase (AMP-forming) (rxn01613_c0), EC 6.2.1.-, 6.2.1.12
   ATP + CoA + (E)-Cinnamate => PPi + H+ + AMP + Cinnamoyl-CoA  (cytosol)
   Genes: CP001726_1_1815 or CP001726_1_1828
   KEGG R02255; MetaNetX MNXR107411

3. vanillin:NAD oxidoreductase (rxn03969_c0), EC 1.2.1.67
   H2O + NAD + Vanillin => 2 H+ + NADH + Vanillate  (cytosol)
   Genes: CP001726_1_1834
   KEGG R05699; MetaNetX MNXR105208

4. Vanillin: NAD oxidoreductase (34dhbald) (rxn12681_c0), EC 1.2.1.67
   H2O + NAD + Protocatechualdehyde <=> H+ + NADH + Protocatechuate  (cytosol)
   Genes: CP001726_1_1834

Genes: CP001726_1_1815, CP001726_1_1828, CP001726_1_1850, CP001726_1_2874, CP001726_1_1834